# Cardiolipin Biosynthesis CL(18:1(9Z)/20:4(5Z,8Z,11Z,14Z)/20:3(11Z,14Z,17Z)/20:3(11Z,14Z,17Z)) (SMP0654530)

Organism: Rattus norvegicus
Category: Metabolite Pathway / Metabolic

## Summary
Cardiolipin (CL) is an important component of the inner mitochondrial membrane where it constitutes about 20% of the total lipid composition. It is essential for the optimal function of numerous enzymes that are involved in mitochondrial energy metabolism (Wikipedia). Cardiolipin biosynthesis occurs mainly in the mitochondria, but there also exists an alternative synthesis route for CDP-diacylglycerol that takes place in the endoplasmic reticulum. This second route may supplement this pathway. All membrane-localized enzymes are coloured dark green in the image. First, dihydroxyacetone phosphate (or glycerone phosphate) from glycolysis is used by the cytosolic enzyme glycerol-3-phosphate dehydrogenase [NAD(+)] to synthesize sn-glycerol 3-phosphate. Second, the mitochondrial outer membrane enzyme glycerol-3-phosphate acyltransferase esterifies an acyl-group to the sn-1 position of sn-glycerol 3-phosphate to form 1-acyl-sn-glycerol 3-phosphate (lysophosphatidic acid or LPA). Third, the enzyme 1-acyl-sn-glycerol-3-phosphate acyltransferase converts LPA into phosphatidic acid (PA or 1,2-diacyl-sn-glycerol 3-phosphate) by esterifying an acyl-group to the sn-2 position of the glycerol backbone. PA is then transferred to the inner mitochondrial membrane to continue cardiolipin synthesis. Fourth, magnesium-dependent phosphatidate cytidylyltransferase catalyzes the conversion of PA into CDP-diacylglycerol. Fifth, CDP-diacylglycerol--glycerol-3-phosphate 3-phosphatidyltransferase synthesizes phosphatidylglycerophosphate (PGP). Sixth, phosphatidylglycerophosphatase and protein-tyrosine phosphatase dephosphorylates PGP to form phosphatidylglycerol (PG). Last, cardiolipin synthase catalyzes the synthesis of cardiolipin by transferring a phosphatidyl group from a second CDP-diacylglycerol to PG. It requires a divalent metal cation cofactor.

## References
PMID 15057822, PMID 22673903, PMID 15489334, PMID 15632090